Clostridium_difficile_BI1_SEED_model (emmamglass/reconstructor): Pantothenate and CoA biosynthesis
Organism: Clostridioides difficile BI1
11 reactions and 10 genes.
The model file names no subsystems; reactions are grouped by the subsystem or pathway that their identifiers have in BiGG, VMH, KEGG or MetaCyc, so a group may be only a fragment of its pathway.

1. CoA:apo-[acyl-carrier-protein] pantetheinephosphotransferase (rxn06023_c0), EC 2.7.8.-, 2.7.8.7
   CoA + apo-ACP <-> Adenosine 3-5-bisphosphate + ACP  (cytosol_0)
   Genes: fig|699034.5.peg.2411

2. ATP:pantothenate 4'-phosphotransferase (rxn12510_c0), EC 2.7.1.33
   ATP + PAN <-> ADP + H+ + 4-phosphopantothenate  (cytosol_0)
   Genes: fig|699034.5.peg.3576

3. 4 Phosphopantothenate L cysteine ligase (rxn09177_c0), EC 6.3.2.5
   CTP + L-Cysteine + 4-phosphopantothenate -> PPi + CMP + 2 H+ + (R)-4'-Phosphopantothenoyl-L-cysteine  (cytosol_0)
   Genes: fig|699034.5.peg.2590

4. N-[(R)-4'-Phosphopantothenoyl]-L-cysteine carboxy-lyase (rxn02341_c0), EC 4.1.1.36
   H+ + (R)-4'-Phosphopantothenoyl-L-cysteine -> CO2 + Phosphopantetheine  (cytosol_0)
   Genes: fig|699034.5.peg.2590 and fig|699034.5.peg.2590

5. ATP:pantetheine-4'-phosphate adenylyltransferase (rxn02175_c0), EC 2.7.7.3
   ATP + Phosphopantetheine <-> PPi + Dephospho-CoA  (cytosol_0)
   Genes: fig|699034.5.peg.2559

6. ATP:dephospho-CoA 3'-phosphotransferase (rxn00100_c0), EC 2.7.1.24
   ATP + Dephospho-CoA -> ADP + CoA + H+  (cytosol_0)
   Genes: fig|699034.5.peg.1039

7. 4 Phosphopantothenate L cysteine ligase (rxn12512_c0), EC 6.3.2.5, 6.3.2.51
   ATP + L-Cysteine + 4-phosphopantothenate -> PPi + AMP + 2 H+ + (R)-4'-Phosphopantothenoyl-L-cysteine  (cytosol_0)
   Genes: fig|699034.5.peg.2590

8. Pantoate NADP plus 2 oxidoreductase (rxn01790_c0), EC 1.1.1.169
   NADP + Pantoate <-> NADPH + H+ + 2-Dehydropantoate  (cytosol_0)
   Genes: fig|699034.5.peg.209 or fig|699034.5.peg.209

9. 5 10 Methylenetetrahydrofolate 3 methyl 2 oxobutanoate hydroxymethyltransferase (rxn00912_c0), EC 2.1.2.11
   H2O + 3-Methyl-2-oxobutanoate + 5-10-Methylenetetrahydrofolate <-> Tetrahydrofolate + 2-Dehydropantoate  (cytosol_0)
   Genes: fig|699034.5.peg.1459 or (fig|699034.5.peg.835 or fig|699034.5.peg.241)

10. 2,3-Dihydroxy-3-methylbutanoate:NADP+ oxidoreductase (isomerizing) (rxn02186_c0), EC 1.1.1.86
   H+ + NADPH + ALCTT -> NADP + 2,3-Dihydroxy-isovalerate  (cytosol_0)
   Genes: unknown gene

11. 2,3-Dihydroxy-3-methylbutanoate hydro-lyase (rxn00898_c0), EC 4.2.1.9
   2,3-Dihydroxy-isovalerate -> H2O + 3-Methyl-2-oxobutanoate  (cytosol_0)
   Genes: fig|699034.5.peg.2010

Genes: fig|699034.5.peg.2590, fig|699034.5.peg.2010, fig|699034.5.peg.1039, fig|699034.5.peg.2559, fig|699034.5.peg.2411, fig|699034.5.peg.3576, fig|699034.5.peg.209, fig|699034.5.peg.1459, fig|699034.5.peg.835, fig|699034.5.peg.241